A KEGG organism pathway
Organism: Wenyingzhuangia fucanilytica (Prokaryotes > Bacteria > Bacteroidota > Wenyingzhuangia)
Genes are placed on KEGG's reference pathway by orthology. The organism may not use every step.

Reaction sequence 1:
(1) alpha-D-Glucose => alpha-D-Glucose 6-phosphate. ATP + alpha-D-Glucose <=> ADP + alpha-D-Glucose 6-phosphate (R01786, EC 2.7.1.2). Catalysed by glucokinase: AXE80_02540.
(2) alpha-D-Glucose 6-phosphate <=> D-Fructose 6-phosphate (R13199, EC 5.3.1.9). Catalysed by glucose-6-phosphate isomerase: pgi (AXE80_13145).
(3) D-Fructose 6-phosphate => D-Fructose 1,6-bisphosphate. ATP + D-Fructose 6-phosphate <=> ADP + D-Fructose 1,6-bisphosphate (R00756, EC 2.7.1.11). Catalysed by 6-phosphofructokinase 1: AXE80_09545.
(4) D-Fructose 1,6-bisphosphate <=> Glycerone phosphate + D-Glyceraldehyde 3-phosphate (R01068, EC 4.1.2.13). Catalysed by fructose-bisphosphate aldolase, class II: AXE80_00915.
(5) Glycerone phosphate <=> D-Glyceraldehyde 3-phosphate. D-Glyceraldehyde 3-phosphate <=> Glycerone phosphate (R01015, EC 5.3.1.1). Catalysed by triosephosphate isomerase (TIM): AXE80_04555.
(6) D-Glyceraldehyde 3-phosphate <=> 3-Phospho-D-glyceroyl phosphate. D-Glyceraldehyde 3-phosphate + Orthophosphate + NAD+ <=> 3-Phospho-D-glyceroyl phosphate + NADH + H+ (R01061, EC 1.2.1.12). Catalysed by glyceraldehyde 3-phosphate dehydrogenase (phosphorylating): AXE80_09540.
(7) 3-Phospho-D-glyceroyl phosphate <=> 3-Phospho-D-glycerate. ATP + 3-Phospho-D-glycerate <=> ADP + 3-Phospho-D-glyceroyl phosphate (R01512, EC 2.7.2.3). Catalysed by phosphoglycerate kinase: pgk (AXE80_13430).
(8) 3-Phospho-D-glycerate <=> 2-Phospho-D-glycerate. 2-Phospho-D-glycerate <=> 3-Phospho-D-glycerate (R01518, EC 5.4.2.12). Catalysed by 2,3-bisphosphoglycerate-independent phosphoglycerate mutase: AXE80_12635.
(9) 2-Phospho-D-glycerate <=> Phosphoenolpyruvate. 2-Phospho-D-glycerate <=> Phosphoenolpyruvate + H2O (R00658, EC 4.2.1.11). Catalysed by enolase 1/2/3: eno (AXE80_11605).
(10) Phosphoenolpyruvate => Pyruvate. ATP + Pyruvate <=> ADP + Phosphoenolpyruvate (R00200, EC 2.7.1.40). Catalysed by pyruvate kinase: AXE80_13155.

Reaction sequence 2:
(1) Acetyl-CoA + Oxaloacetate <=> Citrate. Citrate + CoA <=> Acetyl-CoA + H2O + Oxaloacetate (R00351, EC 2.3.3.1). Catalysed by citrate synthase: gltA (AXE80_00905).
(2) Citrate => Isocitrate. Citrate <=> cis-Aconitate + H2O (R01325, EC 4.2.1.3). Catalysed by aconitate hydratase 2 / 2-methylisocitrate dehydratase: AXE80_04225; aconitate hydratase A / 2-methylisocitrate dehydratase: AXE80_04230. Then: Isocitrate <=> cis-Aconitate + H2O (R01900, EC 4.2.1.3). Catalysed by aconitate hydratase 2 / 2-methylisocitrate dehydratase: AXE80_04225; aconitate hydratase A / 2-methylisocitrate dehydratase: AXE80_04230. Alternatively: Citrate <=> Isocitrate (R01324, EC 4.2.1.3). Catalysed by aconitate hydratase 2 / 2-methylisocitrate dehydratase: AXE80_04225; aconitate hydratase A / 2-methylisocitrate dehydratase: AXE80_04230.
(3) Isocitrate => 2-Oxoglutarate. Isocitrate + NADP+ <=> Oxalosuccinate + NADPH + H+ (R01899, EC 1.1.1.42). Catalysed by isocitrate dehydrogenase: AXE80_07605. Then: Oxalosuccinate <=> 2-Oxoglutarate + CO2 (R00268, EC 1.1.1.42). Catalysed by isocitrate dehydrogenase: AXE80_07605. Alternatively: Isocitrate + NADP+ <=> 2-Oxoglutarate + CO2 + NADPH + H+ (R00267, EC 1.1.1.42). Catalysed by isocitrate dehydrogenase: AXE80_07605.
(4) 2-Oxoglutarate + Enzyme N6-(lipoyl)lysine => [Dihydrolipoyllysine-residue succinyltransferase] S-succinyldihydrolipoyllysine. 2-Oxoglutarate + Thiamin diphosphate <=> 3-Carboxy-1-hydroxypropyl-ThPP + CO2 (R00621, EC 1.2.4.2). Catalysed by 2-oxoglutarate dehydrogenase E1 component: AXE80_01950. Then: 3-Carboxy-1-hydroxypropyl-ThPP + Enzyme N6-(lipoyl)lysine <=> [Dihydrolipoyllysine-residue succinyltransferase] S-succinyldihydrolipoyllysine + Thiamin diphosphate (R03316, EC 1.2.4.2). Catalysed by 2-oxoglutarate dehydrogenase E1 component: AXE80_01950. Alternatively: 2-Oxoglutarate + Enzyme N6-(lipoyl)lysine <=> [Dihydrolipoyllysine-residue succinyltransferase] S-succinyldihydrolipoyllysine + CO2 (R01700, EC 1.2.4.2). Catalysed by 2-oxoglutarate dehydrogenase E1 component: AXE80_01950.
(5) [Dihydrolipoyllysine-residue succinyltransferase] S-succinyldihydrolipoyllysine => Succinyl-CoA + Enzyme N6-(dihydrolipoyl)lysine. Succinyl-CoA + Enzyme N6-(dihydrolipoyl)lysine <=> CoA + [Dihydrolipoyllysine-residue succinyltransferase] S-succinyldihydrolipoyllysine (R02570, EC 2.3.1.61). Catalysed by 2-oxoglutarate dehydrogenase E2 component (dihydrolipoamide succinyltransferase): AXE80_01945, AXE80_03710.
(6) Enzyme N6-(dihydrolipoyl)lysine => Enzyme N6-(lipoyl)lysine. Enzyme N6-(dihydrolipoyl)lysine + NAD+ <=> Enzyme N6-(lipoyl)lysine + NADH + H+ (R07618, EC 1.8.1.4). Catalysed by dihydrolipoyl dehydrogenase: AXE80_00560, AXE80_05110.
(7) Succinyl-CoA <=> Succinate. ATP + Succinate + CoA <=> ADP + Orthophosphate + Succinyl-CoA (R00405, EC 6.2.1.5). Catalysed by succinyl-CoA synthetase alpha subunit: AXE80_04385; succinyl-CoA synthetase beta subunit: sucC (AXE80_03965), sucC (AXE80_03970).
(8) Succinate <=> Fumarate. Quinone + Succinate <=> Hydroquinone + Fumarate (R02164, EC 1.3.5.1). Catalysed by succinate dehydrogenase flavoprotein subunit: sdhA (AXE80_13815); succinate dehydrogenase iron-sulfur subunit: AXE80_13820; succinate dehydrogenase cytochrome b subunit: AXE80_13810.
(9) Fumarate <=> (S)-Malate. (S)-Malate <=> Fumarate + H2O (R01082, EC 4.2.1.2). Catalysed by fumarate hydratase, class II: fumC (AXE80_02625).
(10) (S)-Malate => Oxaloacetate. (S)-Malate + NAD+ <=> Oxaloacetate + NADH + H+ (R00342, EC 1.1.1.37). Catalysed by malate dehydrogenase: AXE80_12365. Alternatively: (S)-Malate + Quinone <=> Oxaloacetate + Hydroquinone (R00361, EC 1.1.5.4). Catalysed by malate dehydrogenase (quinone): AXE80_10000.

Reaction sequence 3:
(1) D-Fructose 6-phosphate + D-Glyceraldehyde 3-phosphate <=> D-Erythrose 4-phosphate + D-Xylulose 5-phosphate (R01067, EC 2.2.1.1). Catalysed by transketolase: AXE80_02545, AXE80_09490.
(2) D-Erythrose 4-phosphate + D-Fructose 6-phosphate <=> Sedoheptulose 7-phosphate + D-Glyceraldehyde 3-phosphate. Sedoheptulose 7-phosphate + D-Glyceraldehyde 3-phosphate <=> D-Erythrose 4-phosphate + D-Fructose 6-phosphate (R08575, EC 2.2.1.2). Catalysed by transaldolase: AXE80_09290, AXE80_12490.
(3) Sedoheptulose 7-phosphate + D-Glyceraldehyde 3-phosphate <=> D-Ribose 5-phosphate + D-Xylulose 5-phosphate (R01641, EC 2.2.1.1). Catalysed by transketolase: AXE80_02545, AXE80_09490.
(4) D-Xylulose 5-phosphate <=> D-Ribulose 5-phosphate. D-Ribulose 5-phosphate <=> D-Xylulose 5-phosphate (R01529, EC 5.1.3.1). Catalysed by ribulose-phosphate 3-epimerase: AXE80_12485.
(5) D-Ribulose 5-phosphate <=> D-Ribose 5-phosphate. D-Ribose 5-phosphate <=> D-Ribulose 5-phosphate (R01056, EC 5.3.1.6). Catalysed by ribose 5-phosphate isomerase B: AXE80_13540.

Reaction sequence 4:
(1) Glycine + Lipoylprotein <=> [Protein]-S8-aminomethyldihydrolipoyllysine + CO2 (R03425, EC 1.4.4.2). Catalysed by glycine cleavage system P protein (glycine dehydrogenase): AXE80_02645.
(2) [Protein]-S8-aminomethyldihydrolipoyllysine + Tetrahydrofolate <=> Dihydrolipoylprotein + 5,10-Methylenetetrahydrofolate + Ammonia (R04125, EC 2.1.2.10). Catalysed by glycine cleavage system T protein (aminomethyltransferase): AXE80_04905.
(3) Dihydrolipoylprotein => Lipoylprotein. Dihydrolipoylprotein + NAD+ <=> Lipoylprotein + NADH + H+ (R03815, EC 1.8.1.4). Catalysed by dihydrolipoyl dehydrogenase: AXE80_00560, AXE80_05110.
(4) From the substrate of step 2: Glycine + Tetrahydrofolate => Ammonia + 5,10-Methylenetetrahydrofolate. Glycine + Tetrahydrofolate + NAD+ <=> 5,10-Methylenetetrahydrofolate + Ammonia + CO2 + NADH + H+ (R01221, EC 1.4.1.27). Catalysed by glycine cleavage system P protein (glycine dehydrogenase): AXE80_02645; dihydrolipoyl dehydrogenase: AXE80_00560, AXE80_05110; glycine cleavage system T protein (aminomethyltransferase): AXE80_04905; glycine cleavage system H protein: AXE80_13105.

Reaction sequence 5:
(1) 3-Phospho-D-glycerate => 3-Phosphonooxypyruvate. 3-Phospho-D-glycerate + NAD+ <=> 3-Phosphonooxypyruvate + NADH + H+ (R01513, EC 1.1.1.95). Catalysed by D-3-phosphoglycerate dehydrogenase / 2-oxoglutarate reductase: AXE80_05470, AXE80_08435, AXE80_09910.
(2) 3-Phosphonooxypyruvate => O-Phospho-L-serine. O-Phospho-L-serine + 2-Oxoglutarate <=> 3-Phosphonooxypyruvate + L-Glutamate (R04173, EC 2.6.1.52). Catalysed by phosphoserine aminotransferase: AXE80_05475.
(3) O-Phospho-L-serine => L-Serine. O-Phospho-L-serine + H2O <=> L-Serine + Orthophosphate (R00582, EC 3.1.3.3). Catalysed by phosphoserine phosphatase: AXE80_09390.

Reaction sequence 6:
(1) Acetyl-CoA <=> Acetyl phosphate. Acetyl-CoA + Orthophosphate <=> CoA + Acetyl phosphate (R00230, EC 2.3.1.8). Catalysed by phosphate acetyltransferase: AXE80_02995.
(2) Acetyl phosphate <=> Acetate. ATP + Acetate <=> ADP + Acetyl phosphate (R00315, EC 2.7.2.1). Catalysed by acetate kinase: AXE80_03000.

Reaction sequence 7 (genes listed for only part of it):
(1) CO2 + D-Ribulose 1,5-bisphosphate => 3-Phospho-D-glycerate. Reaction R00024. No gene is listed for this step.
(2) 3-Phospho-D-glycerate <=> 3-Phospho-D-glyceroyl phosphate. Reaction R01512 (pgk), as in step 7 of reaction sequence 1.
(3) 3-Phospho-D-glyceroyl phosphate <=> D-Glyceraldehyde 3-phosphate. Reaction R01061 (AXE80_09540), as in step 6 of reaction sequence 1.
(4) D-Glyceraldehyde 3-phosphate <=> Glycerone phosphate. Reaction R01015 (AXE80_04555), as in step 5 of reaction sequence 1.
(5) D-Glyceraldehyde 3-phosphate + Glycerone phosphate <=> D-Fructose 1,6-bisphosphate. Reaction R01068 (AXE80_00915), as in step 4 of reaction sequence 1.
(6) D-Fructose 1,6-bisphosphate => D-Fructose 6-phosphate. D-Fructose 1,6-bisphosphate + H2O <=> D-Fructose 6-phosphate + Orthophosphate (R00762, EC 3.1.3.11). Catalysed by fructose-1,6-bisphosphatase I: AXE80_08910, AXE80_11170.
(7) D-Fructose 6-phosphate + D-Glyceraldehyde 3-phosphate <=> D-Erythrose 4-phosphate + D-Xylulose 5-phosphate. Reaction R01067 (AXE80_02545, AXE80_09490), as in step 1 of reaction sequence 3.
(8) D-Erythrose 4-phosphate + Glycerone phosphate => Sedoheptulose 1,7-bisphosphate. Sedoheptulose 1,7-bisphosphate <=> Glycerone phosphate + D-Erythrose 4-phosphate (R01829, EC 4.1.2.13). Catalysed by fructose-bisphosphate aldolase, class II: AXE80_00915.
(9) From the product of step 7: D-Erythrose 4-phosphate + D-Fructose 6-phosphate <=> Sedoheptulose 7-phosphate + D-Glyceraldehyde 3-phosphate. Reaction R08575 (AXE80_09290, AXE80_12490), as in step 2 of reaction sequence 3.
(10) From the product of step 8: Sedoheptulose 1,7-bisphosphate => Sedoheptulose 7-phosphate. Reaction R01845. No gene is listed for this step.
(11) Sedoheptulose 7-phosphate + D-Glyceraldehyde 3-phosphate <=> D-Ribose 5-phosphate + D-Xylulose 5-phosphate. Reaction R01641 (AXE80_02545, AXE80_09490), as in step 3 of reaction sequence 3.
(12) D-Ribose 5-phosphate <=> D-Ribulose 5-phosphate. Reaction R01056 (AXE80_13540), as in step 5 of reaction sequence 3.
(13) From the product of step 11: D-Xylulose 5-phosphate <=> D-Ribulose 5-phosphate. Reaction R01529 (AXE80_12485), as in step 4 of reaction sequence 3.
(14) D-Ribulose 5-phosphate => D-Ribulose 1,5-bisphosphate. Reaction R01523. No gene is listed for this step.

Reaction sequence 8 (genes listed for only part of it):
(1) Glycine => L-Serine. 5,10-Methylenetetrahydrofolate + Glycine + H2O <=> Tetrahydrofolate + L-Serine (R00945, EC 2.1.2.1). Catalysed by glycine hydroxymethyltransferase: glyA (AXE80_09400).
(2) L-Serine => Hydroxypyruvate. Reaction R00588. No gene is listed for this step.
(3) Hydroxypyruvate => D-Glycerate. Reaction R01388. No gene is listed for this step.
(4) D-Glycerate => 2-Phospho-D-glycerate. D-Glycerate + ATP <=> 2-Phospho-D-glycerate + ADP (R08572, EC 2.7.1.165). Catalysed by glycerate 2-kinase: AXE80_13990.
(5) 2-Phospho-D-glycerate <=> Phosphoenolpyruvate. Reaction R00658 (eno), as in step 9 of reaction sequence 1.
(6) Phosphoenolpyruvate => Oxaloacetate. Orthophosphate + Oxaloacetate <=> H2O + Phosphoenolpyruvate + CO2 (R00345, EC 4.1.1.31). Catalysed by phosphoenolpyruvate carboxylase: AXE80_12065.
(7) Oxaloacetate <=> (S)-Malate. Reaction R00342 (AXE80_12365), as in step 10 of reaction sequence 2.
(8) (S)-Malate => L-Malyl-CoA. Reaction R01256. No gene is listed for this step.
(9) L-Malyl-CoA <=> Glyoxylate. Reaction R00473. No gene is listed for this step.
(10) Glyoxylate => Glycine. Reaction R00588. No gene is listed for this step.

Reaction sequence 9 (genes listed for only part of it):
(1) D-Gluconic acid => 2-Dehydro-3-deoxy-D-gluconate. Reaction R01538. No gene is listed for this step.
(2) 2-Dehydro-3-deoxy-D-gluconate => 2-Dehydro-3-deoxy-6-phospho-D-gluconate. ATP + 2-Dehydro-3-deoxy-D-gluconate <=> ADP + 2-Dehydro-3-deoxy-6-phospho-D-gluconate (R01541, EC 2.7.1.45). Catalysed by 2-dehydro-3-deoxygluconokinase: AXE80_11865.
(3) 2-Dehydro-3-deoxy-6-phospho-D-gluconate <=> D-Glyceraldehyde 3-phosphate + Pyruvate (R05605, EC 4.1.2.14). Catalysed by 2-dehydro-3-deoxyphosphogluconate aldolase / (4S)-4-hydroxy-2-oxoglutarate aldolase: AXE80_10165, AXE80_11860.
(4) D-Glyceraldehyde 3-phosphate <=> 3-Phospho-D-glyceroyl phosphate. Reaction R01061 (AXE80_09540), as in step 6 of reaction sequence 1.
(5) 3-Phospho-D-glyceroyl phosphate <=> 3-Phospho-D-glycerate. Reaction R01512 (pgk), as in step 7 of reaction sequence 1.

Further reactions:
* Acetyl-CoA => Malonyl-CoA. ATP + Acetyl-CoA + HCO3- <=> ADP + Orthophosphate + Malonyl-CoA (R00742, EC 6.4.1.2). Catalysed by acetyl-CoA carboxylase, biotin carboxylase subunit: AXE80_11635; acetyl-CoA carboxylase carboxyl transferase subunit alpha: AXE80_11040; acetyl-CoA carboxylase carboxyl transferase subunit beta: AXE80_00910; acetyl-CoA carboxylase biotin carboxyl carrier protein: AXE80_11640.
* Crotonoyl-CoA <=> (S)-3-Hydroxybutanoyl-CoA. (S)-3-Hydroxybutanoyl-CoA <=> Crotonoyl-CoA + H2O (R03026, EC 4.2.1.150). Catalysed by short-chain-enoyl-CoA hydratase: AXE80_00870.
* (S)-3-Hydroxybutanoyl-CoA <=> Acetoacetyl-CoA. (S)-3-Hydroxybutanoyl-CoA + NAD+ <=> Acetoacetyl-CoA + NADH + H+ (R01975, EC 1.1.1.35). Catalysed by 3-hydroxyacyl-CoA dehydrogenase: AXE80_06565.
* Acetoacetyl-CoA <=> Acetyl-CoA. 2 Acetyl-CoA <=> CoA + Acetoacetyl-CoA (R00238, EC 2.3.1.9). Catalysed by acetyl-CoA C-acetyltransferase: AXE80_11910.
* Hydrogen peroxide => Oxygen. 2 Hydrogen peroxide <=> Oxygen + 2 H2O (R00009, EC 1.11.1.6). Catalysed by catalase: AXE80_09995.
* D-Glucono-1,5-lactone 6-phosphate => 6-Phospho-D-gluconate. D-Glucono-1,5-lactone 6-phosphate + H2O <=> 6-Phospho-D-gluconate (R02035, EC 3.1.1.31). Catalysed by 6-phosphogluconolactonase: AXE80_05065.
* Acetate => Acetyl-CoA. ATP + Acetate + CoA <=> AMP + Diphosphate + Acetyl-CoA (R00235, EC 6.2.1.1). Catalysed by acetyl-CoA synthetase: AXE80_12640.
* 10-Formyltetrahydrofolate => 5,10-Methenyltetrahydrofolate. 5,10-Methenyltetrahydrofolate + H2O <=> 10-Formyltetrahydrofolate + H+ (R01655, EC 3.5.4.9). Catalysed by methylenetetrahydrofolate dehydrogenase (NADP+) / methenyltetrahydrofolate cyclohydrolase: AXE80_04035.
* 5,10-Methenyltetrahydrofolate => 5,10-Methylenetetrahydrofolate. 5,10-Methylenetetrahydrofolate + NADP+ <=> 5,10-Methenyltetrahydrofolate + NADPH (R01220, EC 1.5.1.5). Catalysed by methylenetetrahydrofolate dehydrogenase (NADP+) / methenyltetrahydrofolate cyclohydrolase: AXE80_04035.
* (S)-Malate <=> Pyruvate + CO2. (S)-Malate + NADP+ <=> Pyruvate + CO2 + NADPH + H+ (R00216, EC 1.1.1.40). Catalysed by malate dehydrogenase (oxaloacetate-decarboxylating)(NADP+): AXE80_13120.
* L-Serine => O-Acetyl-L-serine. L-Serine + Acetyl-CoA <=> O-Acetyl-L-serine + CoA (R00586, EC 2.3.1.30). Catalysed by serine O-acetyltransferase: AXE80_09915.
* D-Ribose 5-phosphate <=> 5-Phospho-alpha-D-ribose 1-diphosphate. ATP + D-Ribose 5-phosphate <=> AMP + 5-Phospho-alpha-D-ribose 1-diphosphate (R01049, EC 2.7.6.1). Catalysed by ribose-phosphate pyrophosphokinase: AXE80_12675.
* (Z)-But-2-ene-1,2,3-tricarboxylate <=> (2S,3R)-3-Hydroxybutane-1,2,3-tricarboxylate. (2S,3R)-3-Hydroxybutane-1,2,3-tricarboxylate <=> (Z)-But-2-ene-1,2,3-tricarboxylate + H2O (R04425, EC 4.2.1.99). Catalysed by aconitate hydratase 2 / 2-methylisocitrate dehydratase: AXE80_04225; aconitate hydratase A / 2-methylisocitrate dehydratase: AXE80_04230.
* Pyruvate => Acetyl-CoA. Pyruvate + CoA + NAD+ <=> Acetyl-CoA + CO2 + NADH + H+ (R00209, EC 1.2.1.104). Catalysed by pyruvate dehydrogenase E1 component subunit alpha: AXE80_02640; pyruvate dehydrogenase E1 component subunit beta: AXE80_01275; dihydrolipoyl dehydrogenase: AXE80_00560, AXE80_05110; pyruvate dehydrogenase E2 component (dihydrolipoyllysine-residue acetyltransferase): AXE80_02635.
* 2-Oxoglutarate => Succinyl-CoA. 2-Oxoglutarate + CoA + NAD+ <=> Succinyl-CoA + CO2 + NADH + H+ (R08549, EC 1.2.1.105). Catalysed by 2-oxoglutarate dehydrogenase E1 component: AXE80_01950; dihydrolipoyl dehydrogenase: AXE80_00560, AXE80_05110; 2-oxoglutarate dehydrogenase E2 component (dihydrolipoamide succinyltransferase): AXE80_01945, AXE80_03710.
* alpha-D-Glucose 6-phosphate <=> beta-D-Fructose 6-phosphate (R02740, EC 5.3.1.9). Catalysed by glucose-6-phosphate isomerase: pgi.
* L-Serine => Ammonia + Pyruvate. L-Serine <=> Pyruvate + Ammonia (R00220, EC 4.3.1.19). Catalysed by threonine dehydratase: AXE80_00880.

This pathway is Carbon metabolism - Wenyingzhuangia fucanilytica.
KEGG pathway wfu01200
Class: Pathway map

Carbon metabolism is the most basic aspect of life. This map presents an overall view of central carbon metabolism, where the number of carbons is shown for each compound denoted by a circle, excluding a cofactor (CoA, CoM, THF, or THMPT) that is replaced by an asterisk. The map contains carbon utilization pathways of glycolysis (map00010), pentose phosphate pathway (map00030), and citrate cycle (map00020), and six known carbon fixation pathways (map00710 and map00720) as well as some pathways of methane metabolism (map00680). The six carbon fixation pathways are: (1) reductive pentose phosphate cycle (Calvin cycle) in plants and cyanobacteria that perform oxygenic photosynthesis, (2) reductive citrate cycle in photosynthetic green sulfur bacteria and some chemolithoautotrophs, (3) 3-hydroxypropionate bi-cycle in photosynthetic green nonsulfur bacteria, two variants of 4-hydroxybutyrate pathways in Crenarchaeota called (4) hydroxypropionate-hydroxybutyrate cycle and (5) dicarboxylate-hydroxybutyrate cycle, and (6) reductive acetyl-CoA pathway in methanogenic bacteria.

Modules complete in this genome:
* Serine biosynthesis, glycerate-3P => serine (M00020)
* Citrate cycle, first carbon oxidation, oxaloacetate => 2-oxoglutarate (M00010)
* Citrate cycle, second carbon oxidation, 2-oxoglutarate => oxaloacetate (M00011)
* Glycolysis, core module involving three-carbon compounds (M00002)
* PRPP biosynthesis, ribose-5P => PRPP (M00005)
* Glycolysis (Embden-Meyerhof pathway), glucose => pyruvate (M00001)
* Pentose phosphate pathway, non-oxidative phase, fructose-6P => ribose-5P (M00007)
* Citrate cycle (TCA cycle, Krebs cycle) (M00009)
* Glycine cleavage system (M00621)
* Phosphate acetyltransferase-acetate kinase pathway, acetyl-CoA => acetate (M00579)
* CAM (Crassulacean acid metabolism), dark (M00168)
* Pyruvate oxidation, pyruvate => acetyl-CoA (M00307)
